Ethylbenzene degradation in Pseudomonas putida (strain GB-1)
Subsystem of Path2Models BMID000000140423, a genome-scale metabolic model of Pseudomonas putida (strain GB-1). It holds 2 reactions and 3 genes.
The model assigns no subsystems; reactions are grouped by the KEGG pathway of their KEGG reaction, so a group may be only a fragment of its pathway. Arrows are two-way because the pipeline did not curate directions.

1. R05506 (MNXR59866_i), EC 2.3.1.-, 2.3.1.16
   CoA + 3-oxo-3-phenylpropionyl-CoA <-> acetyl-CoA(4-) + benzoyl-CoA  (intracellular)
   Genes: PputGB1_1677 or PputGB1_2616

2. R05440 (MNXR16109_i), EC 1.14.12.-
   H(+) + NADH(2-) + ethylbenzene + dioxygen <-> cis-1,2-dihydro-3-ethylcatechol + NAD(+)  (intracellular)
   Genes: PputGB1_2815

Genes: PputGB1_1677, PputGB1_2616, PputGB1_2815